# Cysteine and methionine metabolism - Cronobacter sakazakii ATCC BAA-894
KEGG pathway esa00270
Organism: Cronobacter sakazakii ATCC BAA-894 (Prokaryotes > Bacteria > Enterobacteria > Cronobacter)
Genes are placed on KEGG's reference pathway by orthology. The organism may not use every step.
Class: Metabolism > Amino acid metabolism

Cysteine and methionine are sulfur-containing amino acids. Cysteine is synthesized from serine through different pathways in different organism groups. In bacteria and plants, cysteine is converted from serine (via acetylserine) by transfer of hydrogen sulfide. In animals, methionine-derived homocysteine is used as sulfur source and its condensation product with serine (cystathionine) is converted to cysteine. Cysteine is metabolized to pyruvate in multiple routes. Methionine is an essential amino acid, which animals cannot synthesize. In bacteria and plants, methionine is synthesized from aspartate. S-Adenosylmethionine (SAM), synthesized from methionine and ATP, is a methyl group donor in many important transfer reactions including DNA methylation for regulation of gene expression. SAM may also be used to regenerate methionine in the methionine salvage pathway.

Methionine salvage pathway (module M00034, complete in this genome)
(1) L-Methionine => S-Adenosyl-L-methionine. Orthophosphate + Diphosphate + S-Adenosyl-L-methionine <=> ATP + L-Methionine + H2O (R00177, EC 2.5.1.6). Catalysed by S-adenosylmethionine synthetase: ESA_00400.
(2) S-Adenosyl-L-methionine => S-Adenosylmethioninamine. S-Adenosyl-L-methionine + H+ <=> S-Adenosylmethioninamine + CO2 (R00178, EC 4.1.1.50). Catalysed by S-adenosylmethionine decarboxylase: ESA_03213.
(3) S-Adenosylmethioninamine => 5'-Methylthioadenosine. S-Adenosylmethioninamine + Putrescine <=> 5'-Methylthioadenosine + Spermidine (R01920, EC 2.5.1.16). Catalysed by spermidine synthase: ESA_03212.
(4) 5'-Methylthioadenosine => 5-Methylthio-D-ribose. 5'-Methylthioadenosine + H2O <=> Adenine + 5-Methylthio-D-ribose (R01401, EC 3.2.2.9). Catalysed by adenosylhomocysteine nucleosidase: ESA_03181.
(5) 5-Methylthio-D-ribose => S-Methyl-5-thio-D-ribose 1-phosphate. ATP + 5-Methylthio-D-ribose <=> ADP + S-Methyl-5-thio-D-ribose 1-phosphate (R04143, EC 2.7.1.100). Catalysed by 5-methylthioribose kinase: ESA_00811.
  Alternative to steps 4-5: 5'-Methylthioadenosine => S-Methyl-5-thio-D-ribose 1-phosphate. 5'-Methylthioadenosine + Orthophosphate <=> Adenine + S-Methyl-5-thio-D-ribose 1-phosphate (R01402, EC 2.4.2.28). Catalysed by purine-nucleoside/S-methyl-5'-thioadenosine phosphorylase / adenosine deaminase: ESA_00661.
(6) S-Methyl-5-thio-D-ribose 1-phosphate <=> S-Methyl-5-thio-D-ribulose 1-phosphate (R04420, EC 5.3.1.23). Catalysed by methylthioribose-1-phosphate isomerase: ESA_00812.
(7) S-Methyl-5-thio-D-ribulose 1-phosphate => 2,3-Diketo-5-methylthiopentyl-1-phosphate. S-Methyl-5-thio-D-ribulose 1-phosphate <=> 2,3-Diketo-5-methylthiopentyl-1-phosphate + H2O (R07392, EC 4.2.1.109). Catalysed by methylthioribulose-1-phosphate dehydratase: ESA_02724.
(8) 2,3-Diketo-5-methylthiopentyl-1-phosphate => 2-Hydroxy-3-keto-5-methylthiopentenyl-1-phosphate. Reaction R07393. No gene is listed for this step.
(9) 2-Hydroxy-3-keto-5-methylthiopentenyl-1-phosphate => 1,2-Dihydroxy-5-(methylthio)pent-1-en-3-one. Reaction R07394. No gene is listed for this step.
  Alternative to steps 8-9: 2,3-Diketo-5-methylthiopentyl-1-phosphate => 1,2-Dihydroxy-5-(methylthio)pent-1-en-3-one. 2,3-Diketo-5-methylthiopentyl-1-phosphate + H2O <=> 1,2-Dihydroxy-5-(methylthio)pent-1-en-3-one + Orthophosphate (R07395, EC 3.1.3.77). Catalysed by enolase-phosphatase E1: ESA_02725.
(10) 1,2-Dihydroxy-5-(methylthio)pent-1-en-3-one => 4-Methylthio-2-oxobutanoic acid. 1,2-Dihydroxy-5-(methylthio)pent-1-en-3-one + Oxygen <=> 4-Methylthio-2-oxobutanoic acid + Formate (R07364, EC 1.13.11.54). Catalysed by 1,2-dihydroxy-3-keto-5-methylthiopentene dioxygenase: ESA_02726.
(11) 4-Methylthio-2-oxobutanoic acid => L-Methionine. 4-Methylthio-2-oxobutanoic acid + L-Glutamate <=> L-Methionine + 2-Oxoglutarate (R07396, EC 2.6.1.57). Catalysed by aromatic-amino-acid transaminase: ESA_00101.

Methionine biosynthesis, aspartate => homoserine => methionine (module M00017, complete in this genome)
(1) L-Aspartate => 4-Phospho-L-aspartate. ATP + L-Aspartate <=> ADP + 4-Phospho-L-aspartate (R00480, EC 2.7.2.4). Catalysed by aspartate kinase: ESA_00067; bifunctional aspartokinase / homoserine dehydrogenase 1: ESA_03335; bifunctional aspartokinase / homoserine dehydrogenase 2: ESA_03821.
(2) 4-Phospho-L-aspartate => L-Aspartate 4-semialdehyde. L-Aspartate 4-semialdehyde + Orthophosphate + NADP+ <=> 4-Phospho-L-aspartate + NADPH + H+ (R02291, EC 1.2.1.11). Catalysed by aspartate-semialdehyde dehydrogenase: ESA_04308.
(3) L-Aspartate 4-semialdehyde <=> L-Homoserine. L-Homoserine + NAD+ <=> L-Aspartate 4-semialdehyde + NADH + H+ (R01773, EC 1.1.1.3). Catalysed by bifunctional aspartokinase / homoserine dehydrogenase 1: ESA_03335; bifunctional aspartokinase / homoserine dehydrogenase 2: ESA_03821. Alternatively: L-Homoserine + NADP+ <=> L-Aspartate 4-semialdehyde + NADPH + H+ (R01775, EC 1.1.1.3). Catalysed by bifunctional aspartokinase / homoserine dehydrogenase 1: ESA_03335; bifunctional aspartokinase / homoserine dehydrogenase 2: ESA_03821.
(4) L-Homoserine <=> O-Succinyl-L-homoserine. Succinyl-CoA + L-Homoserine <=> CoA + O-Succinyl-L-homoserine (R01777, EC 2.3.1.46). Catalysed by homoserine O-succinyltransferase/O-acetyltransferase: ESA_00052.
(5) O-Succinyl-L-homoserine => L-Cystathionine. O-Succinyl-L-homoserine + L-Cysteine <=> L-Cystathionine + Succinate (R03260, EC 2.5.1.48). Catalysed by cystathionine gamma-synthase: ESA_03822.
(6) From the product of step 3: L-Homoserine => O-Phospho-L-homoserine. ATP + L-Homoserine <=> ADP + O-Phospho-L-homoserine (R01771, EC 2.7.1.39). Catalysed by homoserine kinase: ESA_03334.
(7) O-Phospho-L-homoserine => L-Cystathionine. Reaction R13363. No gene is listed for this step.
(8) L-Cystathionine => L-Homocysteine. L-Cystathionine + H2O <=> L-Homocysteine + Ammonia + Pyruvate (R01286, EC 4.4.1.13). Catalysed by cysteine-S-conjugate beta-lyase: ESA_01364, ESA_01979.
(9) L-Homocysteine => L-Methionine. 5-Methyltetrahydrofolate + L-Homocysteine <=> Tetrahydrofolate + L-Methionine (R00946, EC 2.1.1.13). Catalysed by 5-methyltetrahydrofolate--homocysteine methyltransferase: ESA_00058. Alternatively: 5-Methyltetrahydropteroyltri-L-glutamate + L-Homocysteine <=> Tetrahydropteroyltri-L-glutamate + L-Methionine (R04405, EC 2.1.1.14). Catalysed by 5-methyltetrahydropteroyltriglutamate--homocysteine methyltransferase: ESA_03731.

Cysteine biosynthesis, serine => cysteine (module M00021, complete in this genome)
(1) L-Serine <=> O-Acetyl-L-serine. L-Serine + Acetyl-CoA <=> O-Acetyl-L-serine + CoA (R00586, EC 2.3.1.30). Catalysed by serine O-acetyltransferase: ESA_04120.
(2) O-Acetyl-L-serine + Hydrogen sulfide => L-Cysteine. O-Acetyl-L-serine + Hydrogen sulfide <=> L-Cysteine + Acetate (R00897, EC 2.5.1.47). Catalysed by cysteine synthase: ESA_00831, ESA_02848.

Cysteine biosynthesis, homocysteine + serine => cysteine (module M00338, complete in this genome)
(1) L-Serine + L-Homocysteine => L-Cystathionine. L-Serine + L-Homocysteine <=> L-Cystathionine + H2O (R01290, EC 4.2.1.22). Catalysed by cystathionine beta-synthase: ESA_02767.
(2) L-Cystathionine <=> L-Cysteine. L-Cystathionine + H2O <=> L-Cysteine + Ammonia + 2-Oxobutanoate (R01001, EC 4.4.1.1). Catalysed by cystathionine gamma-lyase: ESA_02766.

Cysteine biosynthesis, methionine => cysteine (module M00609, partly present)
(1) L-Methionine => S-Adenosyl-L-methionine. Reaction R00177 (ESA_00400), as in step 1 of module M00034.
(2) S-Adenosyl-L-methionine => S-Adenosyl-L-homocysteine. Reaction R10404. No gene is listed for this step.
(3) S-Adenosyl-L-homocysteine => S-Ribosyl-L-homocysteine. S-Adenosyl-L-homocysteine + H2O <=> S-Ribosyl-L-homocysteine + Adenine (R00194, EC 3.2.2.9). Catalysed by adenosylhomocysteine nucleosidase: ESA_03181.
(4) S-Ribosyl-L-homocysteine => L-Homocysteine. S-Ribosyl-L-homocysteine <=> (S)-4,5-Dihydroxypentane-2,3-dione + L-Homocysteine (R01291, EC 4.4.1.21). Catalysed by S-ribosylhomocysteine lyase: ESA_00581.
(5) L-Homocysteine => L-Cystathionine. Reaction R10305. No gene is listed for this step.
(6) L-Cystathionine <=> L-Cysteine. Reaction R01001 (ESA_02766), as in step 2 of module M00338.

Further reactions
  S-Adenosyl-L-methionine => S-Adenosyl-L-homocysteine. S-Adenosyl-L-methionine + DNA cytosine <=> S-Adenosyl-L-homocysteine + 5-Methylcytosine in DNA (R04858, EC 2.1.1.37). Catalysed by DNA (cytosine-5)-methyltransferase 1: ESA_01237, ESA_pESA2p06562.
  1,2-Dihydroxy-5-(methylthio)pent-1-en-3-one => 3-(Methylthio)propanoate. 1,2-Dihydroxy-5-(methylthio)pent-1-en-3-one + Oxygen <=> 3-(Methylthio)propanoate + Formate + CO (R07363, EC 1.13.11.53). Catalysed by 1,2-dihydroxy-3-keto-5-methylthiopentene dioxygenase: ESA_02726.
  L-Homocysteine => L-Methionine. S-Methyl-L-methionine + L-Homocysteine <=> 2 L-Methionine (R11063, EC 2.1.1.10). Catalysed by homocysteine S-methyltransferase: ESA_02943.
  L-Homoserine => O-Acetyl-L-homoserine. Acetyl-CoA + L-Homoserine <=> CoA + O-Acetyl-L-homoserine (R01776, EC 2.3.1.31). Catalysed by homoserine O-succinyltransferase/O-acetyltransferase: ESA_00052.
  O-Acetyl-L-homoserine => L-Homocysteine. O-Acetyl-L-homoserine + Thiosulfate + Thioredoxin + H+ <=> L-Homocysteine + Sulfite + Thioredoxin disulfide + Acetate (R02026). Catalysed by cystathionine gamma-synthase: ESA_03822.
  O-Acetyl-L-homoserine => L-Cystathionine. O-Acetyl-L-homoserine + L-Cysteine <=> L-Cystathionine + Acetate (R03217, EC 2.5.1.48). Catalysed by cystathionine gamma-synthase: ESA_03822.
  O-Succinyl-L-homoserine => 2-Oxobutanoate. O-Succinyl-L-homoserine + H2O <=> 2-Oxobutanoate + Succinate + Ammonia (R00999, EC 2.5.1.48). Catalysed by cystathionine gamma-synthase: ESA_03822.
  2-Oxobutanoate <=> (S)-2-Aminobutanoate. (S)-2-Aminobutanoate + 2-Oxoglutarate <=> 2-Oxobutanoate + L-Glutamate (R10991, EC 2.6.1.42). Catalysed by branched-chain amino acid aminotransferase: ESA_03786.
  (S)-2-Aminobutanoate => gamma-L-Glutamyl-L-2-aminobutyrate. ATP + L-Glutamate + (S)-2-Aminobutanoate <=> ADP + Orthophosphate + gamma-L-Glutamyl-L-2-aminobutyrate (R10993, EC 6.3.2.2). Catalysed by glutamate---cysteine ligase: ESA_00579.
  gamma-L-Glutamyl-L-2-aminobutyrate => Ophthalmate. ATP + gamma-L-Glutamyl-L-2-aminobutyrate + Glycine <=> ADP + Orthophosphate + Ophthalmate (R10994, EC 6.3.2.3). Catalysed by glutathione synthase: ESA_00395.
  O-Succinyl-L-homoserine => L-Homocysteine. O-Succinyl-L-homoserine + Hydrogen sulfide <=> L-Homocysteine + Succinate (R01288, EC 2.5.1.48). Catalysed by cystathionine gamma-synthase: ESA_03822.
  L-Cysteine <=> Pyruvate. L-Cysteine + H2O <=> Hydrogen sulfide + Pyruvate + Ammonia (R00782, EC 4.4.1.1, 4.4.1.13). Catalysed by cystathionine gamma-lyase: ESA_02766; cysteine-S-conjugate beta-lyase: ESA_01364, ESA_01979.
  3-Sulfino-L-alanine => 3-Sulfinylpyruvate. 3-Sulfino-L-alanine + 2-Oxoglutarate <=> 3-Sulfinylpyruvate + L-Glutamate (R02619, EC 2.6.1.1). Catalysed by aspartate aminotransferase: ESA_02414.
  Mercaptopyruvate => 3-Mercaptolactate. 3-Mercaptolactate + NAD+ <=> Mercaptopyruvate + NADH + H+ (R03104, EC 1.1.1.27). Catalysed by L-lactate dehydrogenase: ESA_01812.
  Mercaptopyruvate => Pyruvate. Mercaptopyruvate + Thioredoxin <=> Hydrogen sulfide + Pyruvate + Thioredoxin disulfide (R03105, EC 2.8.1.2). Catalysed by thiosulfate/3-mercaptopyruvate sulfurtransferase: ESA_00734.
  L-Cysteine <=> Mercaptopyruvate. L-Cysteine + 2-Oxoglutarate <=> Mercaptopyruvate + Glutamate (R00896, EC 2.6.1.1). Catalysed by aspartate aminotransferase: ESA_02414.
  L-Cysteate <=> 3-Sulfopyruvate. L-Cysteate + 2-Oxoglutarate <=> 3-Sulfopyruvate + L-Glutamate (R02433, EC 2.6.1.1). Catalysed by aspartate aminotransferase: ESA_02414.
  L-Cysteine <=> D-Cysteine (R00903, EC 5.1.1.10). Catalysed by amino-acid racemase: ESA_00461.
  D-Cysteine => Pyruvate. D-Cysteine + H2O <=> Hydrogen sulfide + Ammonia + Pyruvate (R01874, EC 4.4.1.15). Catalysed by D-cysteine desulfhydrase: ESA_01304.
  L-Cystine => Thiocysteine. L-Cystine + H2O <=> Pyruvate + Ammonia + Thiocysteine (R02408, EC 4.4.1.1, 4.4.1.13). Catalysed by cystathionine gamma-lyase: ESA_02766; cysteine-S-conjugate beta-lyase: ESA_01364, ESA_01979.
  L-Serine => Dehydroalanine. L-Serine <=> Dehydroalanine + H2O (R00590, EC 4.3.1.17). Catalysed by L-serine dehydratase: ESA_00507, ESA_01439.
  O-Phospho-L-serine <=> 3-Phosphonooxypyruvate. O-Phospho-L-serine + 2-Oxoglutarate <=> 3-Phosphonooxypyruvate + L-Glutamate (R04173, EC 2.6.1.52). Catalysed by phosphoserine aminotransferase: ESA_02437.
  3-Phosphonooxypyruvate <=> 3-Phospho-D-glycerate. 3-Phospho-D-glycerate + NAD+ <=> 3-Phosphonooxypyruvate + NADH + H+ (R01513, EC 1.1.1.95). Catalysed by D-3-phosphoglycerate dehydrogenase / 2-oxoglutarate reductase: ESA_00416.
  O-Phospho-L-serine => L-Cysteine. O-Phospho-L-serine + Hydrogen sulfide <=> L-Cysteine + Orthophosphate (R07274, EC 2.5.1.47). Catalysed by cysteine synthase: ESA_00831, ESA_02848.
  O-Acetyl-L-serine => S-Sulfo-L-cysteine. O-Acetyl-L-serine + Thiosulfate <=> S-Sulfo-L-cysteine + Acetate (R03132, EC 2.5.1.144). Catalysed by S-sulfo-L-cysteine synthase (O-acetyl-L-serine-dependent): ESA_00826.
  L-Methionine S-oxide => L-Methionine. L-Methionine + Thioredoxin disulfide + H2O <=> L-Methionine S-oxide + Thioredoxin (R02025, EC 1.8.4.14). Catalysed by L-methionine (R)-S-oxide reductase: ESA_01418.
  (2R)-3-Sulfolactate <=> 3-Sulfopyruvate. (2R)-3-Sulfolactate + NAD+ <=> 3-Sulfopyruvate + NADH + H+ (R07136, EC 1.1.1.37). Catalysed by malate dehydrogenase: ESA_03622.

Compounds on the reference map, across all species
S-Adenosyl-L-methionine; S-Adenosyl-L-homocysteine; Pyruvate; L-Alanine; L-Aspartate; Glutathione; Sulfate; L-Serine; L-Methionine; Sulfite; L-Cysteine; 2-Oxobutanoate; L-Homocysteine; 5'-Methylthioadenosine; 3-Phospho-D-glycerate; L-Homoserine; Hydrogen sulfide; Methanethiol; L-Aspartate 4-semialdehyde; L-Cystine; L-Cysteate; 3-Sulfino-L-alanine; D-Cysteine; Mercaptopyruvate; O-Acetyl-L-serine; O-Phospho-L-serine; O-Acetyl-L-homoserine; O-Phospho-L-homoserine; O-Succinyl-L-homoserine; S-Adenosylmethioninamine; 4-Methylthio-2-oxobutanoic acid; 1-Aminocyclopropane-1-carboxylate; L-Homocystine; Thiocysteine; Dehydroalanine; L-Cystathionine; (S)-2-Aminobutanoate; L-Methionine S-oxide; 4-Phospho-L-aspartate; 5-Methylthio-D-ribose; N-Formylmethionine; 3-Phosphonooxypyruvate; S-Inosyl-L-homocysteine; S-Ribosyl-L-homocysteine; S-Methyl-5-thio-D-ribose 1-phosphate; S-Methyl-5-thio-D-ribulose 1-phosphate; Nicotianamine; Aminoacyl-L-methionine; S-Glutathionyl-L-cysteine; 3-Sulfinylpyruvate; 3-Sulfopyruvate; 3-Mercaptolactate; S-Sulfo-L-cysteine; Ethylene; 3-(Methylthio)propanoate; Sulfur dioxide; 1-Deoxy-D-xylulose 5-phosphate; HSO3-; (S)-3-Sulfolactate; (2R)-3-Sulfolactate; 1,2-Dihydroxy-5-(methylthio)pent-1-en-3-one; 2,3-Diketo-5-methylthiopentyl-1-phosphate; 2-Hydroxy-3-keto-5-methylthiopentenyl-1-phosphate; N-Acyl-L-homoserine lactone; 5'-S-Methyl-5'-thioinosine; gamma-L-Glutamyl-L-2-aminobutyrate; Ophthalmate; S-Methyl-1-thio-D-xylulose 5-phosphate

Modules complete in this genome
  Cysteine biosynthesis, serine => cysteine (M00021)
  Methionine salvage pathway (M00034)
  Cysteine biosynthesis, homocysteine + serine => cysteine (M00338)
  Methionine biosynthesis, aspartate => homoserine => methionine (M00017)

Related pathways
  Glycolysis / Gluconeogenesis; Alanine, aspartate and glutamate metabolism; Glycine, serine and threonine metabolism; Valine, leucine and isoleucine biosynthesis; Taurine and hypotaurine metabolism; Glutathione metabolism; Pyruvate metabolism; Propanoate metabolism; Pantothenate and CoA biosynthesis; Terpenoid backbone biosynthesis; Sulfur metabolism
